One subsystem of blankName (saracardoso/Metabolic_Models), a genome-scale metabolic model of Homo sapiens: 75 reactions and 53 genes.

1. MAR02472, EC 1.14.19.-
   H+ + linolenoyl-CoA + NADPH + O2 -> (6Z,9Z,12Z,15Z)-octadecatetraenoyl-CoA + 2 H2O + NADP+  (cytosol)
   Genes: FADS2 or FADS1 or FADS3 Closed in the default model.

2. MAR02475, EC 2.3.1.199
   (6Z,9Z,12Z,15Z)-octadecatetraenoyl-CoA + H+ + malonyl-CoA -> 3-keto-eicosa-8,11,14,17-all-cis-tetraenoyl-CoA + CO2 + CoA  (cytosol)
   Genes: ELOVL5 or ELOVL1 or ELOVL4 or ELOVL3 or ELOVL7 or ELOVL6 or ELOVL2
   Evidence: PMID 10970790, 10970790

3. MAR02478, EC 1.1.1.330
   3-keto-eicosa-8,11,14,17-all-cis-tetraenoyl-CoA + H+ + NADPH -> 3(S)-hydroxy-all-cis-8,11,14,17-eicosatetraenoyl-CoA + NADP+  (cytosol)
   Genes: HSD17B12
   Evidence: PMID 10970790, 10970790

4. MAR02480, EC 4.2.1.134
   3(S)-hydroxy-all-cis-8,11,14,17-eicosatetraenoyl-CoA -> eicosa-(2E,8Z,11Z,14Z,17Z)-pentaenoyl-CoA + H2O  (cytosol)
   Genes: HACD3 or HIGD2A or HACD1 or HACD4 or HACD2
   Evidence: PMID 10970790, 10970790

5. MAR02482, EC 1.3.1.93
   eicosa-(2E,8Z,11Z,14Z,17Z)-pentaenoyl-CoA + H+ + NADPH -> (8Z,11Z,14Z,17Z)-eicosatetraenoyl-CoA + NADP+  (cytosol)
   Genes: TECR or TECRL
   Evidence: PMID 10970790, 10970790

6. MAR02484, EC 1.14.19.-
   (8Z,11Z,14Z,17Z)-eicosatetraenoyl-CoA + H+ + NADPH + O2 -> (5Z,8Z,11Z,14Z,17Z)-eicosapentaenoyl-CoA + 2 H2O + NADP+  (cytosol)
   Genes: FADS2 or FADS1 or FADS3 Closed in the default model.

7. MAR02486, EC 2.3.1.199
   (5Z,8Z,11Z,14Z,17Z)-eicosapentaenoyl-CoA + H+ + malonyl-CoA -> 3-oxo-docosa-7,10,13,16,19-all-cis-pentaenoyl-CoA + CO2 + CoA  (cytosol)
   Genes: ELOVL5 or ELOVL1 or ELOVL4 or ELOVL3 or ELOVL7 or ELOVL6 or ELOVL2
   Evidence: PMID 10970790, 10970790

8. MAR02489, EC 1.1.1.330
   3-oxo-docosa-7,10,13,16,19-all-cis-pentaenoyl-CoA + H+ + NADPH -> 3(S)-hydroxy-docosa-7,10,13,16,19-all-cis-pentaenoyl-CoA + NADP+  (cytosol)
   Genes: HSD17B12
   Evidence: PMID 10970790, 10970790

9. MAR02491, EC 4.2.1.134
   3(S)-hydroxy-docosa-7,10,13,16,19-all-cis-pentaenoyl-CoA -> 2-trans-7,10,13,16,19-all-cis-docosahexaenoyl-CoA + H2O  (cytosol)
   Genes: HACD3 or HIGD2A or HACD1 or HACD4 or HACD2
   Evidence: PMID 10970790, 10970790

10. MAR02493, EC 1.3.1.93
   2-trans-7,10,13,16,19-all-cis-docosahexaenoyl-CoA + H+ + NADPH -> (7Z,10Z,13Z,16Z,19Z)-docosapentaenoyl-CoA + NADP+  (cytosol)
   Genes: TECR or TECRL
   Evidence: PMID 10970790, 10970790

11. MAR02495
   (7Z,10Z,13Z,16Z,19Z)-docosapentaenoyl-CoA + H+ + NADPH + O2 -> (4Z,7Z,10Z,13Z,16Z,19Z)-docosahexaenoyl-CoA + 2 H2O + NADP+  (cytosol) Closed in the default model.

12. MAR02497, EC 2.3.1.199
   (7Z,10Z,13Z,16Z,19Z)-docosapentaenoyl-CoA + H+ + malonyl-CoA -> 3-oxo-tetracosa-9,12,15,18,21-all-cis-pentaenoyl-CoA + CO2 + CoA  (cytosol)
   Genes: ELOVL5 or ELOVL1 or ELOVL4 or ELOVL3 or ELOVL7 or ELOVL6 or ELOVL2
   Evidence: PMID 10970790, 10970790 Closed in the default model.

13. MAR02499, EC 1.1.1.330
   3-oxo-tetracosa-9,12,15,18,21-all-cis-pentaenoyl-CoA + H+ + NADPH -> 3(S)-hydroxy-tetracosa-9,12,15,18,21-all-cis-pentaenoyl-CoA + NADP+  (cytosol)
   Genes: HSD17B12
   Evidence: PMID 10970790, 10970790

14. MAR02501, EC 4.2.1.134
   3(S)-hydroxy-tetracosa-9,12,15,18,21-all-cis-pentaenoyl-CoA -> 2-trans-9,12,15,18,21-all-cis-tetracosahexaenoyl-CoA + H2O  (cytosol)
   Genes: HACD3 or HIGD2A or HACD1 or HACD4 or HACD2
   Evidence: PMID 10970790, 10970790

15. MAR02503, EC 1.3.1.93
   2-trans-9,12,15,18,21-all-cis-tetracosahexaenoyl-CoA + H+ + NADPH -> (9Z,12Z,15Z,18Z,21Z)-tetracosapentaenoyl-CoA + NADP+  (cytosol)
   Genes: TECR or TECRL
   Evidence: PMID 10970790, 10970790

16. MAR02505, EC 1.14.19.3
   (9Z,12Z,15Z,18Z,21Z)-tetracosapentaenoyl-CoA + H+ + NADH + O2 -> (6Z,9Z,12Z,15Z,18Z,21Z)-tetracosahexaenoyl-CoA + 2 H2O + NAD+  (cytosol)
   Genes: FADS2 or FADS1 or FADS3 Closed in the default model.

17. MAR02515, EC 2.3.1.199
   (8Z,11Z,14Z,17Z)-eicosatetraenoyl-CoA + H+ + malonyl-CoA -> 3-oxo-docosa-10,13,16,19-all-cis-tetraenoyl-CoA + CO2 + CoA  (cytosol)
   Genes: ELOVL5 or ELOVL1 or ELOVL4 or ELOVL3 or ELOVL7 or ELOVL6 or ELOVL2
   Evidence: PMID 10970790, 10970790

18. MAR02516, EC 1.1.1.330
   3-oxo-docosa-10,13,16,19-all-cis-tetraenoyl-CoA + H+ + NADPH -> 3(S)-hydroxy-docosa-10,13,16,19-all-cis-tetraenoyl-CoA + NADP+  (cytosol)
   Genes: HSD17B12
   Evidence: PMID 10970790, 10970790

19. MAR02518, EC 4.2.1.134
   3(S)-hydroxy-docosa-10,13,16,19-all-cis-tetraenoyl-CoA -> H2O + trans,cis,cis,cis,cis-2,10,13,16,19-docosapentaenoyl-CoA  (cytosol)
   Genes: HACD3 or HIGD2A or HACD1 or HACD4 or HACD2
   Evidence: PMID 10970790, 10970790

20. MAR02520, EC 1.3.1.93
   H+ + NADPH + trans,cis,cis,cis,cis-2,10,13,16,19-docosapentaenoyl-CoA -> 10,13,16,19-docosatetraenoyl-CoA + NADP+  (cytosol)
   Genes: TECR or TECRL
   Evidence: PMID 10970790, 10970790

21. MAR02522, EC 2.3.1.199
   10,13,16,19-docosatetraenoyl-CoA + H+ + malonyl-CoA -> 3-oxo-tetracosa-12,15,18,21-all-cis-tetraenoyl-CoA + CO2 + CoA  (cytosol)
   Genes: ELOVL5 or ELOVL1 or ELOVL4 or ELOVL3 or ELOVL7 or ELOVL6 or ELOVL2
   Evidence: PMID 10970790, 10970790

22. MAR02524, EC 1.1.1.330
   3-oxo-tetracosa-12,15,18,21-all-cis-tetraenoyl-CoA + H+ + NADPH -> 3(S)-hydroxy-tetracosa-12,15,18,21-all-cis-tetraenoyl-CoA + NADP+  (cytosol)
   Genes: HSD17B12
   Evidence: PMID 10970790, 10970790

23. MAR02526, EC 4.2.1.134
   3(S)-hydroxy-tetracosa-12,15,18,21-all-cis-tetraenoyl-CoA -> H2O + trans,cis,cis,cis,cis-2,12,15,18,21-tetracosapentaenoyl-CoA  (cytosol)
   Genes: HACD3 or HIGD2A or HACD1 or HACD4 or HACD2
   Evidence: PMID 10970790, 10970790

24. MAR02528, EC 1.3.1.93
   H+ + NADPH + trans,cis,cis,cis,cis-2,12,15,18,21-tetracosapentaenoyl-CoA -> 12,15,18,21-tetracosatetraenoyl-CoA + NADP+  (cytosol)
   Genes: TECR or TECRL
   Evidence: PMID 10970790, 10970790

25. MAR02510, EC 1.3.3.6
   (6Z,9Z,12Z,15Z,18Z,21Z)-tetracosahexaenoyl-CoA + O2 -> delta2-THA-CoA + H2O2  (peroxisome)
   Genes: ACOX3 or ACOX1
   Evidence: PMID 11734209, 11734209

26. MAR02511, EC 4.2.1.17
   delta2-THA-CoA + H2O -> 3-hydroxy-THA-CoA  (peroxisome)
   Genes: HADHA and EHHADH and ECI1 and ECI2
   Evidence: PMID 11734209, 11734209

27. MAR02512, EC 1.1.1.35, 1.1.1.211
   3-hydroxy-THA-CoA + NAD+ -> 3-keto-THA-CoA + H+ + NADH  (peroxisome)
   Genes: ACAA1 and EHHADH and HSD17B4
   Evidence: PMID 11734209, 11734209

28. MAR02513, EC 2.3.1.16
   3-keto-THA-CoA + CoA -> (4Z,7Z,10Z,13Z,16Z,19Z)-docosahexaenoyl-CoA + acetyl-CoA  (peroxisome)
   Genes: ACAA1 and MYO5B
   Evidence: PMID 11734209, 11734209

29. MAR02530, EC 2.3.1.199
   H+ + linolenoyl-CoA + malonyl-CoA -> 3-oxoeicosa-cis,cis,cis-11,14,17-trienoyl-CoA + CO2 + CoA  (cytosol)
   Genes: ELOVL5 or ELOVL1 or ELOVL4 or ELOVL3 or ELOVL7 or ELOVL6 or ELOVL2
   Evidence: PMID 10970790, 10970790

30. MAR02533, EC 1.1.1.330
   3-oxoeicosa-cis,cis,cis-11,14,17-trienoyl-CoA + H+ + NADPH -> (3S)-hydroxy-eicosa-cis,cis,cis-11,14,17-trienoyl-CoA + NADP+  (cytosol)
   Genes: HSD17B12
   Evidence: PMID 10970790, 10970790

31. MAR02535, EC 4.2.1.134
   (3S)-hydroxy-eicosa-cis,cis,cis-11,14,17-trienoyl-CoA -> H2O + trans,cis,cis,cis-2,11,14,17-eicosatetraenoyl-CoA  (cytosol)
   Genes: HACD3 or HIGD2A or HACD1 or HACD4 or HACD2
   Evidence: PMID 10970790, 10970790

32. MAR02537, EC 1.3.1.93
   H+ + NADPH + trans,cis,cis,cis-2,11,14,17-eicosatetraenoyl-CoA -> (11Z,14Z,17Z)-eicosatrienoyl-CoA + NADP+  (cytosol)
   Genes: TECR or TECRL
   Evidence: PMID 10970790, 10970790

33. MAR02540, EC 2.3.1.199
   (11Z,14Z,17Z)-eicosatrienoyl-CoA + H+ + malonyl-CoA -> 3-oxo-docosa-13,16,19-all-cis-trienoyl-CoA + CO2 + CoA  (cytosol)
   Genes: ELOVL5 or ELOVL1 or ELOVL4 or ELOVL3 or ELOVL7 or ELOVL6 or ELOVL2
   Evidence: PMID 10970790, 10970790

34. MAR02541, EC 1.1.1.330
   3-oxo-docosa-13,16,19-all-cis-trienoyl-CoA + H+ + NADPH -> 3(S)-hydroxy-docosa-13,16,19-all-cis-trienoyl-CoA + NADP+  (cytosol)
   Genes: HSD17B12
   Evidence: PMID 10970790, 10970790

35. MAR02542, EC 4.2.1.134
   3(S)-hydroxy-docosa-13,16,19-all-cis-trienoyl-CoA -> H2O + trans,cis,cis,cis-2,13,16,19-docosatetraenoyl-CoA  (cytosol)
   Genes: HACD3 or HIGD2A or HACD1 or HACD4 or HACD2
   Evidence: PMID 10970790, 10970790

36. MAR02543, EC 1.3.1.93
   H+ + NADPH + trans,cis,cis,cis-2,13,16,19-docosatetraenoyl-CoA -> 13,16,19-docosatrienoyl-CoA + NADP+  (cytosol)
   Genes: TECR or TECRL
   Evidence: PMID 10970790, 10970790

37. MAR02544, EC 1.13.11.34
   EPA + O2 -> 5(S)-HpEPE  (cytosol)
   Genes: ALOX5
   Evidence: PMID 10617998

38. MAR02545
   5(S)-HEPE + H2O <-> 5(S)-HpEPE + 2 H+  (cytosol)
   Evidence: PMID 6330066

39. MAR02549
   5(S)-HpEPE <-> H2O + leukotriene A5  (cytosol)
   Evidence: PMID 8847485

40. MAR02550
   H2O + leukotriene A5 -> 5,12-dihydroxy-(6E)-LTB5  (cytosol)
   Evidence: PMID 8847485

41. MAR02551, EC 3.3.2.6
   H2O + leukotriene A5 <-> leukotriene B5  (cytosol)
   Genes: LTA4H
   Evidence: PMID 6330066, 6096400

42. MAR02553, EC 1.14.13.30
   H+ + leukotriene B5 + NADPH + O2 -> 20-hydroxy-LTB5 + H2O + NADP+  (cytosol)
   Genes: CYP4F11 or CYP4F22 or CYP4F2 or CYP4F8 or CYP4F3
   Evidence: PMID 8847485

43. MAR02552, EC 4.4.1.20
   GSH + leukotriene A5 <-> leukotriene C5  (cytosol)
   Genes: LTC4S
   Evidence: PMID 6096400, 6330066

44. MAR02556, EC 2.3.2.2
   H2O + leukotriene C5 <-> glutamate + leukotriene D5  (cytosol)
   Genes: GGT5 or GGT1 or GGTLC2 or GGT7 or GGT2P or GGT6 or GGTLC3
   Evidence: PMID 6096400, 6330066

45. MAR02546, EC 1.1.1.184
   5(S)-HEPE + NADP+ <-> 5-oxo-EPE + H+ + NADPH  (cytosol)
   Genes: DHRS4 or CBR1 or CBR3
   Evidence: PMID 8847485

46. MAR02548, EC 1.1.1.184
   5(S)-HEPE + NADP+ <-> 5-oxo-EPE + H+ + NADPH  (peroxisome)
   Genes: DHRS4 or CBR1 or CBR3
   Evidence: PMID 8847485

47. MAR02555, EC 1.14.13.30
   H+ + leukotriene B5 + NADPH + O2 -> 20-hydroxy-LTB5 + H2O + NADP+  (endoplasmic reticulum)
   Genes: CYP4F11 or CYP4F22 or CYP4F2 or CYP4F8 or CYP4F3
   Evidence: PMID 8847485

48. MAR02557, EC 1.14.99.1
   EPA + O2 -> 15(R)-HpEPE  (cytosol)
   Genes: PTGS2 or PTGS1
   Evidence: PMID 11034610

49. MAR02558
   15(R)-HpEPE -> 15(S)-HpEPE  (cytosol) Closed in the default model.

50. MAR02560
   15(R)-HEPE + H2O <-> 15(R)-HpEPE + 2 H+  (cytosol)

51. MAR02559
   15(S)-HEPE + H2O -> 15(S)-HpEPE + 2 H+  (cytosol)
   Evidence: PMID 11034610 Closed in the default model.

52. MAR02561, EC 1.13.11.34
   15(R)-HEPE + O2 -> 5(S),6(S)-epoxy-15(R)-HEPE + H2O  (cytosol)
   Genes: ALOX5

53. MAR02562, EC 3.3.2.9, 3.3.2.10
   5(S),6(S)-epoxy-15(R)-HEPE + H2O -> 15-epi-lipoxin B5  (cytosol)
   Genes: EPHX2 or EPHX1
   Evidence: PMID 11034610

54. MAR02563, EC 3.3.2.9, 3.3.2.10
   5(S),6(S)-epoxy-15(R)-HEPE + H2O -> 15-epi-lipoxin A5  (cytosol)
   Genes: EPHX2 or EPHX1
   Evidence: PMID 11034610

55. MAR02565, EC 1.13.11.34
   EPA + O2 -> 5(S)-HpEPE  (nucleus)
   Genes: ALOX5
   Evidence: PMID 10617998

56. MAR02566, EC 1.14.99.1
   EPA + O2 -> 15(R)-HpEPE  (nucleus)
   Genes: PTGS2 or PTGS1
   Evidence: PMID 11034610

57. MAR02567
   15(R)-HEPE + H2O <-> 15(R)-HpEPE + 2 H+  (nucleus)

58. MAR02568, EC 1.13.11.34
   15(R)-HEPE + O2 -> 5(S),6(S)-epoxy-15(R)-HEPE + H2O  (nucleus)
   Genes: ALOX5
   Evidence: PMID 11034610

59. MAR02570, EC 1.14.99.1
   EPA + O2 -> 15(R)-HpEPE  (endoplasmic reticulum)
   Genes: PTGS2 or PTGS1
   Evidence: PMID 11034610

60. MAR02571
   15(R)-HEPE + H2O <-> 15(R)-HpEPE + 2 H+  (endoplasmic reticulum)

61. MAR02572, EC 1.13.11.34
   15(R)-HEPE + O2 -> 5(S),6(S)-epoxy-15(R)-HEPE + H2O  (endoplasmic reticulum)
   Genes: ALOX5
   Evidence: PMID 11034610

62. MAR02573, EC 3.3.2.9, 3.3.2.10
   5(S),6(S)-epoxy-15(R)-HEPE + H2O -> 15-epi-lipoxin A5  (endoplasmic reticulum)
   Genes: EPHX2 or EPHX1
   Evidence: PMID 11034610

63. MAR02574, EC 3.3.2.9, 3.3.2.10
   5(S),6(S)-epoxy-15(R)-HEPE + H2O -> 15-epi-lipoxin B5  (endoplasmic reticulum)
   Genes: EPHX2 or EPHX1
   Evidence: PMID 11034610

64. MAR02576, EC 1.14.99.1
   EPA + O2 -> 15(R)-HpEPE  (peroxisome)
   Genes: PTGS2 or PTGS1
   Evidence: PMID 11034610

65. MAR02577
   15(R)-HEPE + H2O <-> 15(R)-HpEPE + 2 H+  (peroxisome)

66. MAR02578, EC 1.13.11.34
   15(R)-HEPE + O2 -> 5(S),6(S)-epoxy-15(R)-HEPE + H2O  (peroxisome)
   Genes: ALOX5

67. MAR02579, EC 3.3.2.9, 3.3.2.10
   5(S),6(S)-epoxy-15(R)-HEPE + H2O -> 15-epi-lipoxin A5  (peroxisome)
   Genes: EPHX2 or EPHX1
   Evidence: PMID 11034610

68. MAR02580, EC 3.3.2.9, 3.3.2.10
   5(S),6(S)-epoxy-15(R)-HEPE + H2O -> 15-epi-lipoxin B5  (peroxisome)
   Genes: EPHX2 or EPHX1
   Evidence: PMID 11034610

69. MAR02581, EC 1.14.99.1
   EPA + H+ + NADPH + 2 O2 -> H2O + NADP+ + PGH3  (cytosol)
   Genes: PTGS2 or PTGS1 or TBCB Closed in the default model.

70. MAR02583, EC 5.3.99.3
   PGH3 -> prostaglandin E3  (cytosol)
   Genes: PTGES3 or PTGES2 or PTGES
   Evidence: PMID 12234478 Closed in the default model.

71. MAR02582, EC 1.14.99.1
   EPA + H+ + NADPH + 2 O2 -> H2O + NADP+ + PGH3  (nucleus)
   Genes: PTGS2 or PTGS1 or TBCB Closed in the default model.

72. MAR02584, EC 5.3.99.3
   PGH3 -> prostaglandin E3  (nucleus)
   Genes: PTGES3 or PTGES2 or PTGES
   Evidence: PMID 12234478 Closed in the default model.

73. MAR02586, EC 1.13.11.34
   (18R)-HEPE + O2 -> 5,6-epoxy,(18R)-HEPE + H2O  (cytosol)
   Genes: ALOX5

74. MAR02587
   5,12,18R-TriHEPE <-> 5,6-epoxy,(18R)-HEPE + H2O  (cytosol)
   Evidence: PMID 11034610

75. MAR02588, EC 1.13.11.34
   (18R)-hydroxy-(5Z,8Z,11Z,14Z,16E)-eicosapentaenoic acid + O2 <-> 5,6-epoxy,(18R)-HEPE + H2O  (cytosol)
   Genes: ALOX5
   Evidence: PMID 11034610

Genes: FADS2, FADS1, FADS3, ELOVL5, ELOVL1, ELOVL4, ELOVL3, ELOVL7, ELOVL6, ELOVL2, HSD17B12, HACD3, HIGD2A, HACD1, HACD4, HACD2, TECR, TECRL, ACOX3, ACOX1, HADHA, EHHADH, ECI1, ECI2, ACAA1, HSD17B4, MYO5B, ALOX5, DHRS4, CBR1, CBR3, LTA4H, LTC4S, CYP4F11, CYP4F22, CYP4F2, CYP4F8, CYP4F3, GGT5, GGT1, GGTLC2, GGT7, GGT2P, GGT6, GGTLC3, PTGS2, PTGS1, EPHX2, EPHX1, TBCB, PTGES3, PTGES2, PTGES

Subsystem: Omega-3 fatty acid metabolism